A KEGG organism pathway
Organism: Alkalimarinus sediminis (Prokaryotes > Bacteria > other Gammaproteobacteria > Alkalimarinus) (part 6 of 7)
Derived from the reference map by orthology, which does not show that the pathway is active here.

Further reactions
(R)-3-Hydroxybutanoyl-CoA <=> Poly-beta-hydroxybutyrate. n (R)-3-Hydroxybutanoyl-CoA <=> Poly-beta-hydroxybutyrate + n CoA (R04254, EC 2.3.1.304). Catalysed by poly[(R)-3-hydroxyalkanoate] polymerase subunit PhaC: phaC (NNL22_05555), NNL22_10885, NNL22_11105.
Crotonoyl-CoA <=> Butanoyl-CoA. Butanoyl-CoA + NAD+ <=> Crotonoyl-CoA + NADH + H+ (R01171, EC 1.3.1.44). Catalysed by enoyl-[acyl-carrier protein] reductase / trans-2-enoyl-CoA reductase (NAD+): NNL22_09940.
Propanoyl-CoA <=> Propanoyl phosphate. Propanoyl-CoA + Orthophosphate <=> Propanoyl phosphate + CoA (R00921, EC 2.3.1.8). Catalysed by phosphate acetyltransferase: pta.
Propanoyl-CoA <=> 2-Methylacetoacetyl-CoA. Propanoyl-CoA + Acetyl-CoA <=> CoA + 2-Methylacetoacetyl-CoA (R00927, EC 2.3.1.16). Catalysed by acetyl-CoA acyltransferase: fadA.
Propanoyl-CoA <=> Enzyme N6-(S-propyldihydrolipoyl)lysine. Propanoyl-CoA + Enzyme N6-(dihydrolipoyl)lysine <=> CoA + Enzyme N6-(S-propyldihydrolipoyl)lysine (R10998, EC 2.3.1.168). Catalysed by 2-oxoisovalerate dehydrogenase E2 component (dihydrolipoyl transacylase): NNL22_16925.
L-Glutamate <=> L-Glutamine. L-Glutamine + H2O <=> L-Glutamate + Ammonia (R00256, EC 6.3.5.5). Catalysed by carbamoyl-phosphate synthase large subunit: carB; carbamoyl-phosphate synthase small subunit: carA.
L-Glutamate <=> D-Glutamate (R00260, EC 5.1.1.3). Catalysed by glutamate racemase: murI (NNL22_02945).
2-Oxoglutarate <=> L-Glutamate. 2 L-Glutamate + NADP+ <=> L-Glutamine + 2-Oxoglutarate + NADPH + H+ (R00114, EC 1.4.1.13). Catalysed by glutamate synthase (NADPH) large chain: gltB; glutamate synthase (NADPH) small chain: NNL22_12915.
2-Oxoglutarate <=> L-Glutamate. L-Glutamate + NAD+ + H2O <=> 2-Oxoglutarate + Ammonia + NADH + H+ (R00243, EC 1.4.1.2). Catalysed by glutamate dehydrogenase: NNL22_04225.
(4R)-4-Hydroxy-2-oxoglutarate <=> L-erythro-4-Hydroxyglutamate. L-erythro-4-Hydroxyglutamate + 2-Oxoglutarate <=> (4R)-4-Hydroxy-2-oxoglutarate + L-Glutamate (R05052, EC 2.6.1.1). Catalysed by aspartate aminotransferase: NNL22_08795.
(4R)-4-Hydroxy-2-oxoglutarate <=> L-erythro-4-Hydroxyglutamate. D-Aspartate + (4R)-4-Hydroxy-2-oxoglutarate <=> Oxaloacetate + L-erythro-4-Hydroxyglutamate (R05053, EC 2.6.1.21). Catalysed by D-alanine transaminase: NNL22_12250.
Glycine <=> L-Threonine. L-Threonine <=> Glycine + Acetaldehyde (R00751, EC 4.1.2.48). Catalysed by threonine aldolase: ltaE (NNL22_11125).
Ammonia <=> Hydroxylamine. Ammonia + NAD+ + H2O <=> Hydroxylamine + NADH + H+ (R00143, EC 1.7.99.1). Catalysed by nitrite reductase (NO-forming) / hydroxylamine reductase: NNL22_03940.
Ammonia <=> Carbamoyl phosphate. ATP + Ammonia + HCO3- <=> ADP + Carbamoyl phosphate + H2O (R00150, EC 2.7.2.2). Catalysed by carbamate kinase: arcC (NNL22_18000).
Acetate <=> Acetyl adenylate. ATP + Acetate <=> Diphosphate + Acetyl adenylate (R00316, EC 6.2.1.1). Catalysed by acetyl-CoA synthetase: acs.
Acetyl adenylate <=> Acetyl-CoA. Acetyl adenylate + CoA <=> AMP + Acetyl-CoA (R00236, EC 6.2.1.1). Catalysed by acetyl-CoA synthetase: acs.
Pyruvate <=> L-Cysteine. L-Cysteine + H2O <=> Hydrogen sulfide + Pyruvate + Ammonia (R00782, EC 4.4.1.28). Catalysed by L-cysteine desulfidase: NNL22_02730.
L-Cysteate <=> 3-Sulfopyruvate. L-Cysteate + 2-Oxoglutarate <=> 3-Sulfopyruvate + L-Glutamate (R02433, EC 2.6.1.1). Catalysed by aspartate aminotransferase: NNL22_08795.
Pyruvate <=> D-Alanine. D-Alanine + 2-Oxoglutarate <=> Pyruvate + D-Glutamate (R01148, EC 2.6.1.21). Catalysed by D-alanine transaminase: NNL22_12250.
D-Alanine <=> D-Alanyl-D-alanine. ATP + 2 D-Alanine <=> ADP + Orthophosphate + D-Alanyl-D-alanine (R01150, EC 6.3.2.4). Catalysed by D-alanine-D-alanine ligase: NNL22_12460.
Pyruvate <=> D-Alanine. D-Amino acid + Pyruvate <=> 2-Oxo acid + D-Alanine (R01344, EC 2.6.1.21). Catalysed by D-alanine transaminase: NNL22_12250.
Pyruvate <=> Mercaptopyruvate. Mercaptopyruvate + Thioredoxin <=> Hydrogen sulfide + Pyruvate + Thioredoxin disulfide (R03105, EC 2.8.1.2). Catalysed by thiosulfate/3-mercaptopyruvate sulfurtransferase: NNL22_13885.
L-Cysteine <=> D-Cysteine (R00903, EC 5.1.1.10). Catalysed by amino-acid racemase: NNL22_15735.
3-Sulfinylpyruvate <=> 3-Sulfino-L-alanine. 3-Sulfino-L-alanine + 2-Oxoglutarate <=> 3-Sulfinylpyruvate + L-Glutamate (R02619, EC 2.6.1.1). Catalysed by aspartate aminotransferase: NNL22_08795.
L-Cysteine + [Enzyme]-cysteine <=> [Enzyme]-S-sulfanylcysteine. [Enzyme]-cysteine + L-Cysteine <=> [Enzyme]-S-sulfanylcysteine + L-Alanine (R07460, EC 2.8.1.7). Catalysed by cysteine desulfurase: NNL22_04735.
Mercaptopyruvate <=> L-Cysteine. L-Cysteine + 2-Oxoglutarate <=> Mercaptopyruvate + Glutamate (R00896, EC 2.6.1.1). Catalysed by aspartate aminotransferase: NNL22_08795.
Methylglyoxal <=> Hydroxyacetone. Methylglyoxal + NADPH + H+ <=> Hydroxyacetone + NADP+ (R02528, EC 1.1.1.-). Catalysed by NADP-dependent alcohol dehydrogenase: NNL22_05890.
Oxaloacetate <=> L-Aspartate. L-Aspartate + H2O + Oxygen <=> Oxaloacetate + Ammonia + Hydrogen peroxide (R00357, EC 1.4.3.16). Catalysed by L-aspartate oxidase: nadB.
Oxaloacetate <=> Pyruvate. Oxaloacetate + 2 Sodium cation <=> Pyruvate + CO2 + 2 Sodium cation (R12212, EC 7.2.4.2). Catalysed by oxaloacetate decarboxylase (Na+ extruding) subunit alpha: oadA (NNL22_09375); oxaloacetate decarboxylase (Na+ extruding) subunit gamma: NNL22_09380; carboxybiotin decarboxylase: NNL22_09370.
Glyoxylate <=> Glycolate. Glycolate + NAD+ <=> Glyoxylate + NADH + H+ (R00717, EC 1.1.1.29). Catalysed by glycerate dehydrogenase: NNL22_11805.
2-Oxoglutarate <=> Succinyl-CoA. 2-Oxoglutarate + CoA + NAD+ <=> Succinyl-CoA + CO2 + NADH + H+ (R08549, EC 1.2.1.105). Catalysed by 2-oxoglutarate dehydrogenase E1 component: NNL22_04915; dihydrolipoyl dehydrogenase: lpdA, NNL22_15315; 2-oxoglutarate dehydrogenase E2 component (dihydrolipoamide succinyltransferase): odhB.
L-Glutamine <=> D-Glutamine (R00579, EC 5.1.1.10). Catalysed by amino-acid racemase: NNL22_15735.
5'-Methylthioadenosine <=> 5'-S-Methyl-5'-thioinosine. 5'-Methylthioadenosine + H2O <=> 5'-S-Methyl-5'-thioinosine + Ammonia (R09660, EC 3.5.4.31). Catalysed by 5-methylthioadenosine/S-adenosylhomocysteine deaminase: NNL22_09055.
5'-S-Methyl-5'-thioinosine <=> S-Methyl-5-thio-D-ribose 1-phosphate. 5'-S-Methyl-5'-thioinosine + Orthophosphate <=> Hypoxanthine + S-Methyl-5-thio-D-ribose 1-phosphate (R09668, EC 2.4.2.44). Catalysed by 5'-methylthioinosine phosphorylase: NNL22_08080.
2-Methylpropanoyl-CoA <=> 2-Methylprop-2-enoyl-CoA. 2-Methylpropanoyl-CoA + Acceptor <=> 2-Methylprop-2-enoyl-CoA + Reduced acceptor (R02661, EC 1.3.8.7). Catalysed by acyl-CoA dehydrogenase: NNL22_03010, NNL22_03470, NNL22_15185, NNL22_15210.
2-Methylprop-2-enoyl-CoA <=> (S)-3-Hydroxyisobutyryl-CoA. 2-Methylprop-2-enoyl-CoA + H2O <=> (S)-3-Hydroxyisobutyryl-CoA (R04224, EC 4.2.1.17). Catalysed by 3-hydroxyacyl-CoA dehydrogenase / enoyl-CoA hydratase / 3-hydroxybutyryl-CoA epimerase: NNL22_09030; 3-hydroxyacyl-CoA dehydrogenase / enoyl-CoA hydratase / 3-hydroxybutyryl-CoA epimerase / enoyl-CoA isomerase: fadB.
(S)-3-Hydroxyisobutyrate <=> (S)-Methylmalonate semialdehyde. (S)-3-Hydroxyisobutyrate + NAD+ <=> (S)-Methylmalonate semialdehyde + NADH + H+ (R05066, EC 1.1.1.31). Catalysed by 3-hydroxyisobutyrate dehydrogenase: mmsB (NNL22_15900).
(S)-Methylmalonate semialdehyde <=> Propanoyl-CoA. (S)-Methylmalonate semialdehyde + CoA + NAD+ <=> Propanoyl-CoA + CO2 + NADH + H+ (R00935, EC 1.2.1.27). Catalysed by malonate-semialdehyde dehydrogenase (acetylating) / methylmalonate-semialdehyde dehydrogenase: NNL22_15880.
2-Methylpropanoyl-CoA <=> [Dihydrolipoyllysine-residue (2-methylpropanoyl)transferase] S-(2-methylpropanoyl)dihydrolipoyllysine. 2-Methylpropanoyl-CoA + Enzyme N6-(dihydrolipoyl)lysine <=> CoA + [Dihydrolipoyllysine-residue (2-methylpropanoyl)transferase] S-(2-methylpropanoyl)dihydrolipoyllysine (R02662, EC 2.3.1.168). Catalysed by 2-oxoisovalerate dehydrogenase E2 component (dihydrolipoyl transacylase): NNL22_16925.
(9Z,12Z,15Z)-Octadecatrienoic acid <=> Phosphatidylcholine. Phosphatidylcholine + H2O <=> 1-Acyl-sn-glycero-3-phosphocholine + (9Z,12Z,15Z)-Octadecatrienoic acid (R07859, EC 3.1.1.4). Catalysed by phospholipase A1/A2: NNL22_00840.
(9Z,12Z,15Z)-Octadecatrienoic acid <=> Phosphatidylcholine. Phosphatidylcholine + H2O <=> 2-Acyl-sn-glycero-3-phosphocholine + (9Z,12Z,15Z)-Octadecatrienoic acid (R07860, EC 3.1.1.32). Catalysed by phospholipase A1/A2: NNL22_00840.
D-Phenylalanine <=> Phenylpyruvate. D-Phenylalanine + 2-Oxoglutarate <=> Phenylpyruvate + D-Glutamate (R01582, EC 2.6.1.21). Catalysed by D-alanine transaminase: NNL22_12250.
2-Phenylacetamide <=> Phenylacetic acid. 2-Phenylacetamide + H2O <=> Phenylacetic acid + Ammonia (R02540, EC 3.5.1.4). Catalysed by amidase: NNL22_00585.
Itaconate <=> Itaconyl-CoA. ATP + Itaconate + CoA <=> ADP + Orthophosphate + Itaconyl-CoA (R02404, EC 6.2.1.5). Catalysed by succinyl-CoA synthetase alpha subunit: sucD; succinyl-CoA synthetase beta subunit: sucC.
Glycerone phosphate <=> Methylglyoxal. Glycerone phosphate <=> Methylglyoxal + Orthophosphate (R01016, EC 4.2.3.3). Catalysed by methylglyoxal synthase: NNL22_07925.
D-Fructose 6-phosphate <=> D-Fructose 1,6-bisphosphate. Diphosphate + D-Fructose 6-phosphate <=> Orthophosphate + D-Fructose 1,6-bisphosphate (R00764, EC 2.7.1.90). Catalysed by ATP-dependent phosphofructokinase / diphosphate-dependent phosphofructokinase: NNL22_11895.
GTP <=> GMP. GTP + H2O <=> GMP + Diphosphate (R00426, EC 3.6.1.9). Catalysed by nucleoside triphosphate diphosphatase: mazG.
GTP <=> Guanosine 3'-diphosphate 5'-triphosphate. ATP + GTP <=> AMP + Guanosine 3'-diphosphate 5'-triphosphate (R00429, EC 2.7.6.5). Catalysed by GTP pyrophosphokinase: relA (NNL22_02815); GTP diphosphokinase / guanosine-3',5'-bis(diphosphate) 3'-diphosphatase: NNL22_01565.
Guanosine 3'-diphosphate 5'-triphosphate <=> Guanosine 3',5'-bis(diphosphate). Guanosine 3'-diphosphate 5'-triphosphate + H2O <=> Guanosine 3',5'-bis(diphosphate) + Orthophosphate (R03409, EC 3.6.1.11, 3.6.1.40). Catalysed by exopolyphosphatase / guanosine-5'-triphosphate,3'-diphosphate pyrophosphatase: NNL22_17210.
Guanosine 3',5'-bis(diphosphate) <=> GDP. Guanosine 3',5'-bis(diphosphate) + H2O <=> GDP + Diphosphate (R00336, EC 3.1.7.2). Catalysed by GTP diphosphokinase / guanosine-3',5'-bis(diphosphate) 3'-diphosphatase: NNL22_01565.
GTP <=> 3',5'-Cyclic GMP. GTP <=> 3',5'-Cyclic GMP + Diphosphate (R00434, EC 4.6.1.1). Catalysed by adenylate cyclase: NNL22_04615; adenylate cyclase, class 1: NNL22_17055.
Xanthosine 5'-phosphate <=> Xanthosine. Xanthosine 5'-phosphate + H2O <=> Xanthosine + Orthophosphate (R02719, EC 3.1.3.5). Catalysed by 5'/3'-nucleotidase: surE.
Xanthosine <=> Xanthine. Xanthosine + Orthophosphate <=> Xanthine + alpha-D-Ribose 1-phosphate (R02297, EC 2.4.2.1). Catalysed by purine/pyrimidine-nucleoside phosphorylase: NNL22_01060.
dGTP <=> dGMP. dGTP + H2O <=> dGMP + Diphosphate (R01855, EC 3.6.1.-). Catalysed by XTP/dITP diphosphohydrolase: NNL22_01385.
Deoxyguanosine <=> dGMP. dGMP + H2O <=> Deoxyguanosine + Orthophosphate (R01968, EC 3.1.3.5). Catalysed by 5'/3'-nucleotidase: surE.
Dihydrofolate <=> Folate. Dihydrofolate + NAD+ <=> Folate + NADH + H+ (R02235, EC 1.5.1.3). Catalysed by dihydrofolate reductase: NNL22_12340.
Folate <=> Tetrahydrofolate. Tetrahydrofolate + 2 NAD+ <=> Folate + 2 NADH + 2 H+ (R00937, EC 1.5.1.3). Catalysed by dihydrofolate reductase: NNL22_12340.
Tetrahydrofolate <=> 10-Formyltetrahydrofolate. 10-Formyltetrahydrofolate + H2O <=> Formate + Tetrahydrofolate (R00944, EC 3.5.1.10). Catalysed by formyltetrahydrofolate deformylase: purU (NNL22_08865).
Folinic acid <=> 5,10-Methenyltetrahydrofolate. ATP + Folinic acid + H+ <=> ADP + Orthophosphate + 5,10-Methenyltetrahydrofolate (R02301, EC 6.3.3.2). Catalysed by 5-formyltetrahydrofolate cyclo-ligase: NNL22_15110.
Tetrahydrofolate <=> 10-Formyltetrahydrofolate. L-Methionyl-tRNA + 10-Formyltetrahydrofolate <=> Tetrahydrofolate + N-Formylmethionyl-tRNA (R03940, EC 2.1.2.9). Catalysed by methionyl-tRNA formyltransferase: fmt (NNL22_00120).
Tetrahydrofolate <=> 5,10-Methenyltetrahydrofolate. 5'-Phosphoribosylglycinamide + 5,10-Methenyltetrahydrofolate + H2O <=> 5'-Phosphoribosyl-N-formylglycinamide + Tetrahydrofolate (R04326, EC 2.1.2.2). Catalysed by phosphoribosylglycinamide formyltransferase 1: purN.
Folate <=> Tetrahydrofolate. Tetrahydrofolate + 2 NADP+ <=> Folate + 2 NADPH + 2 H+ (R00940, EC 1.5.1.3). Catalysed by dihydrofolate reductase: NNL22_12340.
Dihydrofolate <=> Folate. Dihydrofolate + NADP+ <=> Folate + NADPH + H+ (R02236, EC 1.5.1.3). Catalysed by dihydrofolate reductase: NNL22_12340.
L-Methionine <=> Methanethiol. O-Acetyl-L-homoserine + Methanethiol <=> L-Methionine + Acetate (R00651, EC 2.5.1.49). Catalysed by O-acetylhomoserine (thiol)-lyase: NNL22_12905.
Thiosulfate <=> Sulfite. Thiosulfate + Cyanide ion <=> Sulfite + Thiocyanate (R01931, EC 2.8.1.1). Catalysed by thiosulfate/3-mercaptopyruvate sulfurtransferase: NNL22_13885; thiosulfate sulfurtransferase: glpE (NNL22_00865).
P1,P4-Bis(5'-adenosyl)tetraphosphate <=> ADP. P1,P4-Bis(5'-adenosyl)tetraphosphate + H2O <=> 2 ADP (R00125, EC 3.6.1.41). Catalysed by bis(5'-nucleosyl)-tetraphosphatase (symmetrical): NNL22_15420.
AMP <=> Adenine. AMP + H2O <=> Adenine + D-Ribose 5-phosphate (R00182, EC 3.2.2.4). Catalysed by pyrimidine/purine-5'-nucleotide nucleosidase: ppnN (NNL22_15860).
Adenosine <=> Adenine. Adenosine + Orthophosphate <=> Adenine + alpha-D-Ribose 1-phosphate (R01561, EC 2.4.2.1). Catalysed by purine-nucleoside/S-methyl-5'-thioadenosine phosphorylase / adenosine deaminase: pgeF; purine/pyrimidine-nucleoside phosphorylase: NNL22_01060.
AMP <=> Adenine. AMP + Diphosphate <=> Adenine + 5-Phospho-alpha-D-ribose 1-diphosphate (R00190, EC 2.4.2.7). Catalysed by adenine phosphoribosyltransferase: NNL22_11520.
ATP <=> AMP. ATP + H2O <=> AMP + Diphosphate (R00087, EC 3.6.1.9). Catalysed by nucleoside triphosphate diphosphatase: mazG.
ATP <=> 3',5'-Cyclic AMP. ATP <=> 3',5'-Cyclic AMP + Diphosphate (R00089, EC 4.6.1.1). Catalysed by adenylate cyclase: NNL22_04615; adenylate cyclase, class 1: NNL22_17055.
3',5'-Cyclic AMP <=> AMP. 3',5'-Cyclic AMP + H2O <=> AMP (R00191, EC 3.1.4.53). Catalysed by 3',5'-cyclic-AMP phosphodiesterase: cpdA (NNL22_13570).
dADP <=> dAMP. ATP + dAMP <=> ADP + dADP (R01547, EC 2.7.4.3). Catalysed by adenylate kinase: adk.
dAMP <=> Deoxyadenosine. dAMP + H2O <=> Deoxyadenosine + Orthophosphate (R02088, EC 3.1.3.5). Catalysed by 5'/3'-nucleotidase: surE.
Cob(I)yrinate a,c diamide <=> Adenosyl cobyrinate a,c diamide. Cob(I)yrinate a,c diamide + ATP <=> Adenosyl cobyrinate a,c diamide + Triphosphate (R05220, EC 2.5.1.17). Catalysed by cob(I)alamin adenosyltransferase: cobO.
1-(5'-Phosphoribosyl)-5-amino-4-imidazolecarboxamide <=> 5-Amino-4-imidazolecarboxyamide. 1-(5'-Phosphoribosyl)-5-amino-4-imidazolecarboxamide + Diphosphate <=> 5-Amino-4-imidazolecarboxyamide + 5-Phospho-alpha-D-ribose 1-diphosphate (R04378, EC 2.4.2.7). Catalysed by adenine phosphoribosyltransferase: NNL22_11520.
Dimethylallyl diphosphate <=> tRNA containing 6-isopentenyladenosine. Dimethylallyl diphosphate + tRNA adenine <=> Diphosphate + tRNA containing 6-isopentenyladenosine (R01122, EC 2.5.1.75). Catalysed by tRNA dimethylallyltransferase: miaA (NNL22_12005), miaA (NNL22_13830).
3-Methyl-2-oxobutanoic acid <=> L-Valine. L-Valine + Pyruvate <=> 3-Methyl-2-oxobutanoic acid + L-Alanine (R01215, EC 2.6.1.66). Catalysed by valine--pyruvate aminotransferase: NNL22_03400; alanine-synthesizing transaminase: NNL22_07450.
3-Methyl-2-oxobutanoic acid <=> L-Valine. L-Valine + H2O + NAD+ <=> 3-Methyl-2-oxobutanoic acid + Ammonia + NADH + H+ (R01434, EC 1.4.1.9). Catalysed by leucine dehydrogenase: NNL22_16910.
3-Methyl-2-oxobutanoic acid <=> [Dihydrolipoyllysine-residue (2-methylpropanoyl)transferase] S-(2-methylpropanoyl)dihydrolipoyllysine. 3-Methyl-2-oxobutanoic acid + Enzyme N6-(lipoyl)lysine <=> [Dihydrolipoyllysine-residue (2-methylpropanoyl)transferase] S-(2-methylpropanoyl)dihydrolipoyllysine + CO2 (R01701, EC 1.2.4.4). Catalysed by 2-oxoisovalerate dehydrogenase E1 component subunit alpha: pdhA; 2-oxoisovalerate dehydrogenase E1 component subunit beta: NNL22_16920.
2-Oxobutanoate <=> 2-(alpha-Hydroxypropyl)thiamine diphosphate. 2-Oxobutanoate + Thiamin diphosphate <=> 2-(alpha-Hydroxypropyl)thiamine diphosphate + CO2 (R10996, EC 1.2.4.4). Catalysed by 2-oxoisovalerate dehydrogenase E1 component subunit alpha: pdhA; 2-oxoisovalerate dehydrogenase E1 component subunit beta: NNL22_16920.
2-(alpha-Hydroxypropyl)thiamine diphosphate <=> Enzyme N6-(S-propyldihydrolipoyl)lysine. 2-(alpha-Hydroxypropyl)thiamine diphosphate + Enzyme N6-(lipoyl)lysine <=> Enzyme N6-(S-propyldihydrolipoyl)lysine + Thiamin diphosphate (R10997, EC 1.2.4.4). Catalysed by 2-oxoisovalerate dehydrogenase E1 component subunit alpha: pdhA; 2-oxoisovalerate dehydrogenase E1 component subunit beta: NNL22_16920.
(S)-3-Methyl-2-oxopentanoic acid <=> L-Isoleucine. L-Isoleucine + NAD+ + H2O <=> (S)-3-Methyl-2-oxopentanoic acid + Ammonia + NADH + H+ (R02196, EC 1.4.1.9). Catalysed by leucine dehydrogenase: NNL22_16910.
(S)-3-Methyl-2-oxopentanoic acid <=> [Dihydrolipoyllysine-residue (2-methylpropanoyl)transferase] S-(2-methylbutanoyl)dihydrolipoyllysine. (S)-3-Methyl-2-oxopentanoic acid + Enzyme N6-(lipoyl)lysine <=> [Dihydrolipoyllysine-residue (2-methylpropanoyl)transferase] S-(2-methylbutanoyl)dihydrolipoyllysine + CO2 (R04225, EC 1.2.4.4). Catalysed by 2-oxoisovalerate dehydrogenase E1 component subunit alpha: pdhA; 2-oxoisovalerate dehydrogenase E1 component subunit beta: NNL22_16920.
(S)-2-Methylbutanoyl-CoA <=> [Dihydrolipoyllysine-residue (2-methylpropanoyl)transferase] S-(2-methylbutanoyl)dihydrolipoyllysine. (S)-2-Methylbutanoyl-CoA + Enzyme N6-(dihydrolipoyl)lysine <=> CoA + [Dihydrolipoyllysine-residue (2-methylpropanoyl)transferase] S-(2-methylbutanoyl)dihydrolipoyllysine (R03174, EC 2.3.1.168). Catalysed by 2-oxoisovalerate dehydrogenase E2 component (dihydrolipoyl transacylase): NNL22_16925.
D-Fructose <=> D-Fructose 6-phosphate. ATP + D-Fructose <=> ADP + D-Fructose 6-phosphate (R00760, EC 2.7.1.4). Catalysed by fructokinase: NNL22_09470.
D-Fructose 1-phosphate <=> Glycerone phosphate. D-Fructose 1-phosphate <=> Glycerone phosphate + D-Glyceraldehyde (R02568, EC 4.1.2.13). Catalysed by fructose-bisphosphate aldolase, class I: NNL22_10925; fructose-bisphosphate aldolase, class II: fba.
CTP <=> CMP. CTP + H2O <=> CMP + Diphosphate (R00515, EC 3.6.1.9, 3.6.1.-). Catalysed by nucleoside triphosphate diphosphatase: mazG; nucleoside triphosphate pyrophosphatase: NNL22_10610.
CMP <=> Cytosine. CMP + H2O <=> Cytosine + D-Ribose 5-phosphate (R00510, EC 3.2.2.10). Catalysed by pyrimidine/purine-5'-nucleotide nucleosidase: ppnN.
CMP <=> Cytidine. CMP + H2O <=> Cytidine + Orthophosphate (R00511, EC 3.1.3.5). Catalysed by 5'/3'-nucleotidase: surE.
Uracil <=> Cytosine. Cytosine + H2O <=> Uracil + Ammonia (R00974, EC 3.5.4.1). Catalysed by cytosine/creatinine deaminase: NNL22_08620.
Cytidine <=> Cytosine. Cytidine + Orthophosphate <=> Cytosine + alpha-D-Ribose 1-phosphate (R02296, EC 2.4.2.2). Catalysed by purine/pyrimidine-nucleoside phosphorylase: NNL22_01060.
CDP <=> CMP. ATP + CMP <=> ADP + CDP (R00512, EC 2.7.4.25). Catalysed by CMP/dCMP kinase: cmk (NNL22_08830).
dCTP <=> dUTP. dCTP + H2O <=> dUTP + Ammonia (R02325, EC 3.5.4.13). Catalysed by dCTP deaminase: dcd (NNL22_03380).
dUDP <=> dUMP. ATP + dUMP <=> ADP + dUDP (R02098, EC 2.7.4.9). Catalysed by dTMP kinase: tmk.
Glutaconyl-1-CoA <=> Crotonoyl-CoA. Glutaconyl-1-CoA <=> Crotonoyl-CoA + CO2 (R03028, EC 1.3.8.6, 7.2.4.5). Catalysed by carboxybiotin decarboxylase: NNL22_09370.
D-Lysine <=> 6-Amino-2-oxohexanoate. D-Lysine + 2-Oxo acid <=> 6-Amino-2-oxohexanoate + D-Amino acid (R02851, EC 2.6.1.21). Catalysed by D-alanine transaminase: NNL22_12250.
L-Serine <=> D-Serine (R00589, EC 5.1.1.10). Catalysed by amino-acid racemase: NNL22_15735.
L-Serine <=> Dehydroalanine. L-Serine <=> Dehydroalanine + H2O (R00590, EC 4.3.1.17). Catalysed by L-serine dehydratase: NNL22_16705.
L-Serine <=> 5,10-Methylenetetrahydromethanopterin. L-Serine + 5,6,7,8-Tetrahydromethanopterin <=> 5,10-Methylenetetrahydromethanopterin + Glycine + H2O (R09099, EC 2.1.2.1). Catalysed by glycine hydroxymethyltransferase: NNL22_12885.
N-Acetyl-D-glucosamine <=> N-Acetyl-alpha-D-glucosamine 1-phosphate. N-Acetyl-D-glucosamine + ATP <=> N-Acetyl-alpha-D-glucosamine 1-phosphate + ADP (R08968, EC 2.7.1.162, 2.7.1.-). Catalysed by N-acetylmuramate 1-kinase: NNL22_15445.
Chitobiose <=> N-Acetyl-D-glucosamine. Chitobiose + H2O <=> 2 N-Acetyl-D-glucosamine (R00022, EC 3.2.1.52). Catalysed by beta-N-acetylhexosaminidase: nagZ (NNL22_08090).
Uroporphyrinogen I <=> Coproporphyrinogen I. Uroporphyrinogen I <=> Coproporphyrinogen I + 4 CO2 (R04972, EC 4.1.1.37). Catalysed by uroporphyrinogen decarboxylase: hemE.
Heme <=> Heme O. Heme + H2O + trans,trans-Farnesyl diphosphate <=> Heme O + Diphosphate (R07411, EC 2.5.1.141). Catalysed by heme o synthase: cyoE (NNL22_00235).
Heme O <=> Heme A. Heme O + H2O + 2 Acceptor <=> Heme A + 2 Reduced acceptor (R07412, EC 1.17.99.9). Catalysed by heme a synthase: NNL22_00230.
Hydroxyproline <=> L-1-Pyrroline-3-hydroxy-5-carboxylate. Hydroxyproline + NAD+ <=> L-1-Pyrroline-3-hydroxy-5-carboxylate + NADH + H+ (R03291, EC 1.5.1.2). Catalysed by pyrroline-5-carboxylate reductase: proC.
Hydroxyproline <=> L-1-Pyrroline-3-hydroxy-5-carboxylate. Hydroxyproline + NADP+ <=> L-1-Pyrroline-3-hydroxy-5-carboxylate + NADPH + H+ (R03293, EC 1.5.1.2). Catalysed by pyrroline-5-carboxylate reductase: proC.
alpha-D-Ribose 1-phosphate <=> D-Ribose 5-phosphate (R01057, EC 5.4.2.2). Catalysed by phosphoglucomutase: pgm; phosphomannomutase / phosphoglucomutase: NNL22_13435.
UMP <=> UTP. UTP + H2O <=> UMP + Diphosphate (R00662, EC 3.6.1.9, 3.6.1.-). Catalysed by nucleoside triphosphate diphosphatase: mazG; nucleoside triphosphate pyrophosphatase: NNL22_10610; UTP pyrophosphatase: NNL22_05875.
UMP <=> Uridine. UMP + H2O <=> Uridine + Orthophosphate (R00963, EC 3.1.3.5). Catalysed by 5'/3'-nucleotidase: surE.
UMP <=> Uracil. UMP + Diphosphate <=> Uracil + 5-Phospho-alpha-D-ribose 1-diphosphate (R00966, EC 2.4.2.9). Catalysed by uracil phosphoribosyltransferase: upp (NNL22_02500); pyrimidine operon attenuation protein / uracil phosphoribosyltransferase: pyrR (NNL22_16395).
UMP <=> Uracil. UMP + H2O <=> Uracil + D-Ribose 5-phosphate (R12955, EC 3.2.2.10). Catalysed by pyrimidine/purine-5'-nucleotide nucleosidase: ppnN.
Riboflavin <=> FMN. FMN + H2O <=> Riboflavin + Orthophosphate (R00548, EC 3.1.3.102). Catalysed by FMN hydrolase / 5-amino-6-(5-phospho-D-ribitylamino)uracil phosphatase: NNL22_17030.
Thiamin diphosphate <=> Thiamin monophosphate. Thiamin diphosphate + H2O <=> Thiamin monophosphate + Orthophosphate (R00615, EC 3.6.1.-). Catalysed by ribosome biogenesis GTPase / thiamine phosphate phosphatase: rsgA.
Thiamin diphosphate <=> Thiamin triphosphate. Thiamin diphosphate + ADP <=> Thiamin triphosphate + AMP (R11319, EC 2.7.4.3). Catalysed by adenylate kinase: adk.
Menaquinone <=> Menaquinol. Menaquinone + H+ + NADH <=> Menaquinol + NAD+ (R02964, EC 1.6.5.2). Catalysed by NAD(P)H dehydrogenase (quinone): wrbA (NNL22_03200).
2-Polyprenyl-6-methoxyphenol <=> 2-Polyprenyl-6-methoxy-1,4-benzoquinone. 2-Polyprenyl-6-methoxyphenol + Oxygen <=> 2-Polyprenyl-6-methoxy-1,4-benzoquinone + H2O (R08773, EC 1.14.13.-). Catalysed by 2-octaprenyl-6-methoxyphenol hydroxylase: ubiH.
2-Polyprenyl-6-methoxy-1,4-benzoquinone <=> 2-Polyprenyl-3-methyl-6-methoxy-1,4-benzoquinone. 2-Polyprenyl-6-methoxy-1,4-benzoquinone + S-Adenosyl-L-methionine <=> 2-Polyprenyl-3-methyl-6-methoxy-1,4-benzoquinone + S-Adenosyl-L-homocysteine (R08774). Catalysed by demethylmenaquinone methyltransferase / 2-methoxy-6-polyprenyl-1,4-benzoquinol methylase: ubiE.
2-Polyprenyl-3-methyl-6-methoxy-1,4-benzoquinone <=> 2-Polyprenyl-3-methyl-5-hydroxy-6-methoxy-1,4-benzoquinone. 2-Polyprenyl-3-methyl-6-methoxy-1,4-benzoquinone + Reduced acceptor + Oxygen <=> 2-Polyprenyl-3-methyl-5-hydroxy-6-methoxy-1,4-benzoquinone + Acceptor + H2O (R08775, EC 1.14.13.-). Catalysed by 3-demethoxyubiquinol 3-hydroxylase: NNL22_13295.
meso-2,6-Diaminoheptanedioate <=> UDP-N-acetylmuramoyl-L-alanyl-gamma-D-glutamyl-meso-2,6-diaminopimelate. ATP + UDP-N-acetylmuramoyl-L-alanyl-D-glutamate + meso-2,6-Diaminoheptanedioate <=> ADP + Orthophosphate + UDP-N-acetylmuramoyl-L-alanyl-gamma-D-glutamyl-meso-2,6-diaminopimelate (R02788, EC 6.3.2.13). Catalysed by UDP-N-acetylmuramoyl-L-alanyl-D-glutamate--2,6-diaminopimelate ligase: murE (NNL22_12495).
UDP-N-acetylmuramoyl-L-alanyl-gamma-D-glutamyl-meso-2,6-diaminopimelate <=> UDP-N-acetylmuramoyl-L-alanyl-D-glutamyl-6-carboxy-L-lysyl-D-alanyl-D-alanine. ATP + UDP-N-acetylmuramoyl-L-alanyl-gamma-D-glutamyl-meso-2,6-diaminopimelate + D-Alanyl-D-alanine <=> ADP + Orthophosphate + UDP-N-acetylmuramoyl-L-alanyl-D-glutamyl-6-carboxy-L-lysyl-D-alanyl-D-alanine (R04617, EC 6.3.2.10). Catalysed by UDP-N-acetylmuramoyl-tripeptide--D-alanyl-D-alanine ligase: NNL22_12490.
UDP-N-acetylmuramoyl-L-alanyl-D-glutamyl-6-carboxy-L-lysyl-D-alanyl-D-alanine <=> Undecaprenyl-diphospho-N-acetylmuramoyl-L-alanyl-D-glutamyl-meso-2,6-diaminopimeloyl-D-alanyl-D-alanine. UDP-N-acetylmuramoyl-L-alanyl-D-glutamyl-6-carboxy-L-lysyl-D-alanyl-D-alanine + di-trans,poly-cis-Undecaprenyl phosphate <=> UMP + Undecaprenyl-diphospho-N-acetylmuramoyl-L-alanyl-D-glutamyl-meso-2,6-diaminopimeloyl-D-alanyl-D-alanine (R05630, EC 2.7.8.13). Catalysed by phospho-N-acetylmuramoyl-pentapeptide-transferase: mraY (NNL22_12485).
Undecaprenyl-diphospho-N-acetylmuramoyl-L-alanyl-D-glutamyl-meso-2,6-diaminopimeloyl-D-alanyl-D-alanine <=> Undecaprenyl-diphospho-N-acetylmuramoyl-(N-acetylglucosamine)-L-alanyl-D-glutamyl-meso-2,6-diaminopimeloyl-D-alanyl-D-alanine. Undecaprenyl-diphospho-N-acetylmuramoyl-L-alanyl-D-glutamyl-meso-2,6-diaminopimeloyl-D-alanyl-D-alanine + UDP-N-acetyl-alpha-D-glucosamine <=> Undecaprenyl-diphospho-N-acetylmuramoyl-(N-acetylglucosamine)-L-alanyl-D-glutamyl-meso-2,6-diaminopimeloyl-D-alanyl-D-alanine + UDP (R05032, EC 2.4.1.227). Catalysed by UDP-N-acetylglucosamine--N-acetylmuramyl-(pentapeptide) pyrophosphoryl-undecaprenol N-acetylglucosamine transferase: murG (NNL22_12470).
UDP-glucose <=> D-Glucose 1-phosphate. UDP-glucose + H2O <=> UMP + D-Glucose 1-phosphate (R00287, EC 3.6.1.9). Catalysed by nucleoside triphosphate diphosphatase: mazG.
O-Succinyl-L-homoserine <=> L-Homocysteine. O-Succinyl-L-homoserine + Hydrogen sulfide <=> L-Homocysteine + Succinate (R01288, EC 2.5.1.-). Catalysed by O-succinylhomoserine sulfhydrylase: NNL22_05635.
(Indol-3-yl)acetamide <=> Indole-3-acetate. (Indol-3-yl)acetamide + H2O <=> Indole-3-acetate + Ammonia (R03096, EC 3.5.1.4). Catalysed by amidase: NNL22_00585.
4-Hydroxybenzoyl-CoA <=> 4-Hydroxybenzoate. 4-Hydroxybenzoyl-CoA + H2O <=> 4-Hydroxybenzoate + CoA (R01301, EC 3.1.2.23). Catalysed by 4-hydroxybenzoyl-CoA thioesterase: ybgC (NNL22_04315).
Nicotinate D-ribonucleotide <=> Deamino-NAD+. Deamino-NAD+ + H2O <=> AMP + Nicotinate D-ribonucleotide (R03004, EC 3.6.1.9). Catalysed by nucleoside triphosphate diphosphatase: mazG.
Nicotinate D-ribonucleotide <=> Nicotinate D-ribonucleoside. Nicotinate D-ribonucleotide + H2O <=> Nicotinate D-ribonucleoside + Orthophosphate (R03346, EC 3.1.3.5). Catalysed by 5'/3'-nucleotidase: surE.
NAD+ <=> NADP+. ATP + NAD+ <=> ADP + NADP+ (R00104, EC 2.7.1.23). Catalysed by NAD+ kinase: NNL22_03735.
NAD+ <=> NADP+. NADPH + NAD+ <=> NADP+ + NADH (R00112, EC 1.6.1.1). Catalysed by NAD(P) transhydrogenase: sthA (NNL22_08015).
dGDP <=> dGMP. ATP + dGMP <=> ADP + dGDP (R02090, EC 2.7.4.8). Catalysed by guanylate kinase: gmk.
dCDP <=> dCMP. ATP + dCMP <=> ADP + dCDP (R01665, EC 2.7.4.25). Catalysed by CMP/dCMP kinase: cmk.
4-Methyl-2-oxopentanoate <=> L-Leucine. L-Leucine + H2O + NAD+ <=> 4-Methyl-2-oxopentanoate + Ammonia + NADH + H+ (R01088, EC 1.4.1.9). Catalysed by leucine dehydrogenase: NNL22_16910.
Links Enzyme N6-(lipoyl)lysine + 4-Methyl-2-oxopentanoate and [Dihydrolipoyllysine-residue (2-methylpropanoyl)transferase] S-(3-methylbutanoyl)dihydrolipoyllysine. 4-Methyl-2-oxopentanoate + Enzyme N6-(lipoyl)lysine <=> [Dihydrolipoyllysine-residue (2-methylpropanoyl)transferase] S-(3-methylbutanoyl)dihydrolipoyllysine + CO2 (R01702, EC 1.2.4.4). Catalysed by 2-oxoisovalerate dehydrogenase E1 component subunit alpha: pdhA; 2-oxoisovalerate dehydrogenase E1 component subunit beta: NNL22_16920.
L-Alanine <=> Pyruvate. L-Alanine + NAD+ + H2O <=> Pyruvate + Ammonia + NADH + H+ (R00396, EC 1.4.1.1). Catalysed by alanine dehydrogenase: ald (NNL22_15780).
L-Alanine <=> D-Alanine (R00401, EC 5.1.1.1). Catalysed by alanine racemase: alr (NNL22_14175).
L-Citrulline <=> L-Arginine. L-Arginine + H2O <=> L-Citrulline + Ammonia (R00552, EC 3.5.3.6). Catalysed by arginine deiminase: arcA (NNL22_18010).
4-Guanidinobutanamide <=> 4-Guanidinobutanoate. 4-Guanidinobutanamide + H2O <=> 4-Guanidinobutanoate + Ammonia (R03180, EC 3.5.1.4). Catalysed by amidase: NNL22_00585.
L-Arginine <=> D-Arginine (R00567, EC 5.1.1.10). Catalysed by amino-acid racemase: NNL22_15735.
D-Arginine <=> 5-Guanidino-2-oxopentanoate. D-Arginine + 2-Oxo acid <=> 5-Guanidino-2-oxopentanoate + D-Amino acid (R02924, EC 2.6.1.21). Catalysed by D-alanine transaminase: NNL22_12250.
Indole <=> L-Tryptophan. L-Serine + Indole <=> L-Tryptophan + H2O (R00674, EC 4.2.1.20). Catalysed by tryptophan synthase alpha chain: trpA; tryptophan synthase beta chain: trpB.
O-Phospho-L-serine <=> L-Cysteine. O-Phospho-L-serine + Hydrogen sulfide <=> L-Cysteine + Orthophosphate (R07274, EC 2.5.1.47). Catalysed by cysteine synthase: cysK.
Thymine <=> Thymidine. Thymidine + Orthophosphate <=> Thymine + 2-Deoxy-D-ribose 1-phosphate (R01570, EC 2.4.2.2, 2.4.2.4). Catalysed by thymidine phosphorylase: NNL22_10325; purine/pyrimidine-nucleoside phosphorylase: NNL22_01060.
dTTP <=> dTMP. dTTP + H2O <=> dTMP + Diphosphate (R11323, EC 3.6.1.9, 3.6.1.-). Catalysed by nucleoside triphosphate diphosphatase: mazG; nucleoside triphosphate pyrophosphatase: NNL22_10610.
dTMP <=> Thymine. dTMP + H2O <=> Thymine + 2-Deoxy-D-ribose 1-phosphate (R12956, EC 3.2.2.10). Catalysed by pyrimidine/purine-5'-nucleotide nucleosidase: ppnN.

This pathway is Metabolic pathways - Alkalimarinus sediminis.
KEGG pathway asem01100
